# Metabolic pathways - Staphylococcus arlettae (part 4 of 7)
KEGG pathway sarl01100
Organism: Staphylococcus arlettae (Prokaryotes > Bacteria > Bacilli > Staphylococcus)
The steps and any description are KEGG's general ones. This genome's genes are matched to them by orthology.

[Lysine biosynthesis, acetyl-DAP pathway, aspartate => lysine (module M00525, partly present)]
(4) (2S,4S)-4-Hydroxy-2,3,4,5-tetrahydrodipicolinate <=> 2,3,4,5-Tetrahydrodipicolinate. 2,3,4,5-Tetrahydrodipicolinate + NAD+ + H2O <=> (2S,4S)-4-Hydroxy-2,3,4,5-tetrahydrodipicolinate + NADH + H+ (R04198, EC 1.17.1.8). Catalysed by 4-hydroxy-tetrahydrodipicolinate reductase: dapB (SAP2_14400). Alternatively: 2,3,4,5-Tetrahydrodipicolinate + NADP+ + H2O <=> (2S,4S)-4-Hydroxy-2,3,4,5-tetrahydrodipicolinate + NADPH + H+ (R04199, EC 1.17.1.8). Catalysed by 4-hydroxy-tetrahydrodipicolinate reductase: dapB.
(5) 2,3,4,5-Tetrahydrodipicolinate <=> N-Acetyl-L-2-amino-6-oxopimelate. 2,3,4,5-Tetrahydrodipicolinate + Acetyl-CoA + H2O <=> N-Acetyl-L-2-amino-6-oxopimelate + CoA (R04364, EC 2.3.1.89). Catalysed by tetrahydrodipicolinate N-acetyltransferase: dapH (SAP2_14390).
(6) N-Acetyl-L-2-amino-6-oxopimelate <=> N6-Acetyl-LL-2,6-diaminoheptanedioate. Reaction R04467. No gene is listed for this step.
(7) N6-Acetyl-LL-2,6-diaminoheptanedioate <=> LL-2,6-Diaminoheptanedioate. Reaction R02733. No gene is listed for this step.
(8) LL-2,6-Diaminoheptanedioate <=> meso-2,6-Diaminoheptanedioate. Reaction R02735. No gene is listed for this step.
(9) meso-2,6-Diaminoheptanedioate <=> L-Lysine. meso-2,6-Diaminoheptanedioate <=> L-Lysine + CO2 (R00451, EC 4.1.1.20). Catalysed by diaminopimelate decarboxylase: lysA (SAP2_14360).

[Thiamine biosynthesis, prokaryotes, AIR (+ DXP/glycine) => TMP/TPP (module M00895, partly present)]
(1) Sulfur-carrier protein <=> Adenylyl-[sulfur-carrier protein]. Sulfur-carrier protein + ATP <=> Adenylyl-[sulfur-carrier protein] + Diphosphate (R07459, EC 2.7.7.73). Catalysed by sulfur carrier protein ThiS adenylyltransferase: SAP2_03670.
(2) Adenylyl-[sulfur-carrier protein] <=> Thiocarboxy-[sulfur-carrier protein]. [Enzyme]-S-sulfanylcysteine + Adenylyl-[sulfur-carrier protein] + Reduced acceptor <=> AMP + Thiocarboxy-[sulfur-carrier protein] + [Enzyme]-cysteine + Acceptor (R07461, EC 2.8.1.4). Catalysed by tRNA uracil 4-sulfurtransferase: thiI (SAP2_11250).
(3) New starting compound: Glycine <=> Iminoglycine. Glycine + Oxygen <=> Iminoglycine + Hydrogen peroxide (R07463, EC 1.4.3.19). Catalysed by glycine oxidase: SAP2_03640.
(4) 1-Deoxy-D-xylulose 5-phosphate + Iminoglycine + Thiocarboxy-[sulfur-carrier protein] <=> 2-[(2R,5Z)-2-Carboxy-4-methylthiazol-5(2H)-ylidene]ethyl phosphate. 1-Deoxy-D-xylulose 5-phosphate + Iminoglycine + Thiocarboxy-[sulfur-carrier protein] <=> 2-[(2R,5Z)-2-Carboxy-4-methylthiazol-5(2H)-ylidene]ethyl phosphate + Sulfur-carrier protein + 2 H2O (R10247, EC 2.8.1.10). Catalysed by thiazole synthase: thiG (SAP2_03660).
(5) 2-[(2R,5Z)-2-Carboxy-4-methylthiazol-5(2H)-ylidene]ethyl phosphate <=> 2-(2-Carboxy-4-methylthiazol-5-yl)ethyl phosphate (R09977, EC 5.3.99.10). Catalysed by thiazole tautomerase (transcriptional regulator TenI): SAP2_03630.
(6) New starting compound: Aminoimidazole ribotide <=> 4-Amino-2-methyl-5-(phosphooxymethyl)pyrimidine. Reaction R03472. No gene is listed for this step.
(7) 4-Amino-2-methyl-5-(phosphooxymethyl)pyrimidine <=> 4-Amino-5-hydroxymethyl-2-methylpyrimidine diphosphate. Reaction R04509 (SAP2_08560), as in step 3 of module M00899.
(8) 4-Amino-5-hydroxymethyl-2-methylpyrimidine diphosphate + 2-(2-Carboxy-4-methylthiazol-5-yl)ethyl phosphate <=> Thiamin monophosphate. 4-Amino-5-hydroxymethyl-2-methylpyrimidine diphosphate + 2-(2-Carboxy-4-methylthiazol-5-yl)ethyl phosphate <=> Thiamin monophosphate + Diphosphate + CO2 (R10712, EC 2.5.1.3). Catalysed by thiamine-phosphate pyrophosphorylase: thiE.
(9) Thiamin monophosphate <=> Thiamin diphosphate. Reaction R00617. No gene is listed for this step.

[De novo pyrimidine biosynthesis, glutamine (+ PRPP) => UMP (module M00051, partly present)]
(1) L-Glutamine <=> Carbamoyl phosphate. 2 ATP + L-Glutamine + HCO3- + H2O <=> 2 ADP + Orthophosphate + L-Glutamate + Carbamoyl phosphate (R00575, EC 6.3.5.5). Catalysed by carbamoyl-phosphate synthase large subunit: carB (SAP2_16440); carbamoyl-phosphate synthase small subunit: carA (SAP2_16450).
(2) Carbamoyl phosphate <=> N-Carbamoyl-L-aspartate. Carbamoyl phosphate + L-Aspartate <=> Orthophosphate + N-Carbamoyl-L-aspartate (R01397, EC 2.1.3.2). Catalysed by aspartate carbamoyltransferase catalytic subunit: pyrB (SAP2_16470).
(3) N-Carbamoyl-L-aspartate <=> (S)-Dihydroorotate. (S)-Dihydroorotate + H2O <=> N-Carbamoyl-L-aspartate (R01993, EC 3.5.2.3). Catalysed by dihydroorotase: pyrC (SAP2_16460).
(4) (S)-Dihydroorotate <=> Orotate. (S)-Dihydroorotate + Fumarate <=> Orotate + Succinate (R01867, EC 1.3.98.1). Catalysed by dihydroorotate dehydrogenase (fumarate): SAP2_04040.
(5) Orotate + 5-Phospho-alpha-D-ribose 1-diphosphate <=> Orotidine 5'-phosphate. Orotidine 5'-phosphate + Diphosphate <=> Orotate + 5-Phospho-alpha-D-ribose 1-diphosphate (R01870, EC 2.4.2.10). Catalysed by orotate phosphoribosyltransferase: pyrE (SAP2_16420).
(6) Orotidine 5'-phosphate <=> UMP. Orotidine 5'-phosphate <=> UMP + CO2 (R00965, EC 4.1.1.23). Catalysed by orotidine-5'-phosphate decarboxylase: pyrF (SAP2_16430).

[C5 isoprenoid biosynthesis, mevalonate pathway (module M00095, partly present)]
(1) Acetyl-CoA <=> Acetoacetyl-CoA. 2 Acetyl-CoA <=> CoA + Acetoacetyl-CoA (R00238, EC 2.3.1.16, 2.3.1.9). Catalysed by acetyl-CoA C-acetyltransferase: SAP2_04470, vraB (SAP2_21920); acetyl-CoA acyltransferase: SAP2_02750.
(2) Acetoacetyl-CoA + Acetyl-CoA <=> (S)-3-Hydroxy-3-methylglutaryl-CoA. (S)-3-Hydroxy-3-methylglutaryl-CoA + CoA <=> Acetyl-CoA + H2O + Acetoacetyl-CoA (R01978, EC 2.3.3.10). Catalysed by hydroxymethylglutaryl-CoA synthase: SAP2_04460.
(3) (S)-3-Hydroxy-3-methylglutaryl-CoA <=> (R)-Mevalonate. Reaction R02082. No gene is listed for this step.
(4) (R)-Mevalonate <=> (R)-5-Phosphomevalonate. ATP + (R)-Mevalonate <=> ADP + (R)-5-Phosphomevalonate (R02245, EC 2.7.1.36). Catalysed by mevalonate kinase: SAP2_21750.
(5) (R)-5-Phosphomevalonate <=> (R)-5-Diphosphomevalonate. ATP + (R)-5-Phosphomevalonate <=> ADP + (R)-5-Diphosphomevalonate (R03245, EC 2.7.4.2). Catalysed by phosphomevalonate kinase: SAP2_21730.
(6) (R)-5-Diphosphomevalonate <=> Isopentenyl diphosphate. ATP + (R)-5-Diphosphomevalonate <=> ADP + Orthophosphate + Isopentenyl diphosphate + CO2 (R01121, EC 4.1.1.33). Catalysed by diphosphomevalonate decarboxylase: SAP2_21740.
(7) Isopentenyl diphosphate <=> Dimethylallyl diphosphate (R01123, EC 5.3.3.2). Catalysed by isopentenyl-diphosphate Delta-isomerase: fni (SAP2_06390).

[Methylcitrate cycle (module M00982, partly present)]
(1) Oxaloacetate + Propanoyl-CoA <=> 2-Methylcitrate. 2-Methylcitrate + CoA <=> Propanoyl-CoA + Oxaloacetate + H2O (R00931, EC 2.3.3.5). Catalysed by 2-methylcitrate synthase: SAP2_11500.
(2) 2-Methylcitrate <=> 2-Methyl-trans-aconitate. Reaction R11263. No gene is listed for this step.
(3) 2-Methyl-trans-aconitate <=> (Z)-But-2-ene-1,2,3-tricarboxylate. Reaction R11264. No gene is listed for this step.
(4) (Z)-But-2-ene-1,2,3-tricarboxylate <=> (2S,3R)-3-Hydroxybutane-1,2,3-tricarboxylate. (2S,3R)-3-Hydroxybutane-1,2,3-tricarboxylate <=> (Z)-But-2-ene-1,2,3-tricarboxylate + H2O (R04425, EC 4.2.1.99). Catalysed by aconitate hydratase A / 2-methylisocitrate dehydratase: acnA.
(5) (2S,3R)-3-Hydroxybutane-1,2,3-tricarboxylate <=> Succinate. Reaction R00409. No gene is listed for this step.
(6) Succinate <=> Fumarate. Reaction R02164 (sdhA, sdhB, SAP2_16810), as in step 8 of module M00009.
(7) Fumarate <=> (S)-Malate. Reaction R01082 (fumC), as in step 9 of module M00009.
(8) (S)-Malate <=> Oxaloacetate. Reaction R00342 (mdh), as in step 10 of module M00009. Alternatively: Reaction R00361 (mqo2_1, mqo2_2, mqo), as in step 10 of module M00009.

[Semi-phosphorylative Entner-Doudoroff pathway, gluconate => glycerate-3P (module M00308, partly present)]
(1) D-Gluconic acid <=> 2-Dehydro-3-deoxy-D-gluconate. Reaction R01538. No gene is listed for this step.
(2) 2-Dehydro-3-deoxy-D-gluconate <=> 2-Dehydro-3-deoxy-6-phospho-D-gluconate. ATP + 2-Dehydro-3-deoxy-D-gluconate <=> ADP + 2-Dehydro-3-deoxy-6-phospho-D-gluconate (R01541, EC 2.7.1.45). Catalysed by 2-dehydro-3-deoxygluconokinase: SAP2_22470.
(3) 2-Dehydro-3-deoxy-6-phospho-D-gluconate <=> D-Glyceraldehyde 3-phosphate + Pyruvate (R05605, EC 4.1.2.14). Catalysed by 2-dehydro-3-deoxyphosphogluconate aldolase / (4S)-4-hydroxy-2-oxoglutarate aldolase: SAP2_22480.
(4) D-Glyceraldehyde 3-phosphate <=> 3-Phospho-D-glyceroyl phosphate. Reaction R01061 (SAP2_19910, gapA2), as in step 6 of module M00001. Alternatively: Reaction R01063 (gapA2), as in step 6 of module M00001.
(5) 3-Phospho-D-glyceroyl phosphate <=> 3-Phospho-D-glycerate. Reaction R01512 (pgk), as in step 7 of module M00001.

[Pyrimidine deoxyribonucleotide biosynthesis, UDP => dTTP (module M00938, partly present)]
(1) UDP <=> dUDP. Reaction R02018 (SAP2_20420, nrdF), as in step 7 of module M00053.
(2) dUDP <=> dUTP. Reaction R02331 (ndk), as in step 8 of module M00053.
(3) dUTP <=> dUMP. Reaction R02100. No gene is listed for this step.
(4) dUMP <=> dTMP. dUMP + 5,10-Methylenetetrahydrofolate <=> Dihydrofolate + dTMP (R02101, EC 2.1.1.45). Catalysed by thymidylate synthase: thyA (SAP2_14060).
(5) dTMP <=> dTDP. ATP + dTMP <=> ADP + dTDP (R02094, EC 2.7.4.9). Catalysed by dTMP kinase: tmk (SAP2_23510).
(6) dTDP <=> dTTP. ATP + dTDP <=> ADP + dTTP (R02093, EC 2.7.4.6). Catalysed by nucleoside-diphosphate kinase: ndk.

[Ornithine biosynthesis, glutamate => ornithine (module M00028, partly present)]
(1) L-Glutamate <=> N-Acetyl-L-glutamate. Acetyl-CoA + L-Glutamate <=> CoA + N-Acetyl-L-glutamate (R00259, EC 2.3.1.1). Catalysed by glutamate N-acetyltransferase / amino-acid N-acetyltransferase: argJ (SAP2_03590).
(2) N-Acetyl-L-glutamate <=> N-Acetyl-L-glutamate 5-phosphate. ATP + N-Acetyl-L-glutamate <=> ADP + N-Acetyl-L-glutamate 5-phosphate (R02649, EC 2.7.2.8). Catalysed by acetylglutamate kinase: argB (SAP2_03600).
(3) N-Acetyl-L-glutamate 5-phosphate <=> N-Acetyl-L-glutamate 5-semialdehyde. N-Acetyl-L-glutamate 5-semialdehyde + Orthophosphate + NADP+ <=> N-Acetyl-L-glutamate 5-phosphate + NADPH + H+ (R03443, EC 1.2.1.38). Catalysed by N-acetyl-gamma-glutamyl-phosphate reductase: argC (SAP2_03580).
(4) N-Acetyl-L-glutamate 5-semialdehyde <=> N-Acetylornithine. Reaction R02283. No gene is listed for this step.
(5) N-Acetylornithine <=> L-Ornithine. N-Acetylornithine + L-Glutamate <=> L-Ornithine + N-Acetyl-L-glutamate (R02282, EC 2.3.1.35). Catalysed by glutamate N-acetyltransferase / amino-acid N-acetyltransferase: argJ.

[Glucuronate degradation, glucuronate => pyruvate + glyceraldehyde-3P (module M00061, partly present)]
(1) D-Glucuronate <=> D-Fructuronate (R01482, EC 5.3.1.12). Catalysed by glucuronate isomerase: uxaC (SAP2_22430).
(2) D-Fructuronate <=> D-Mannonate. Reaction R02454. No gene is listed for this step.
(3) D-Mannonate <=> 2-Dehydro-3-deoxy-D-gluconate. D-Mannonate <=> 2-Dehydro-3-deoxy-D-gluconate + H2O (R05606, EC 4.2.1.8). Catalysed by mannonate dehydratase: uxuA (SAP2_22420).
(4) 2-Dehydro-3-deoxy-D-gluconate <=> 2-Dehydro-3-deoxy-6-phospho-D-gluconate. Reaction R01541 (SAP2_22470), as in step 2 of module M00308.
(5) 2-Dehydro-3-deoxy-6-phospho-D-gluconate <=> Pyruvate + D-Glyceraldehyde 3-phosphate. Reaction R05605 (SAP2_22480), as in step 3 of module M00308.

[Phenylalanine biosynthesis, chorismate => phenylpyruvate => phenylalanine (module M00024, partly present)]
(1) Chorismate <=> Prephenate (R01715, EC 5.4.99.5). Catalysed by chorismate mutase: SAP2_12100; 3-deoxy-7-phosphoheptulonate synthase / chorismate mutase: SAP2_11040.
(2) Prephenate <=> Phenylpyruvate. Prephenate <=> Phenylpyruvate + H2O + CO2 (R01373, EC 4.2.1.51). Catalysed by prephenate dehydratase: SAP2_09400.
(3) Phenylpyruvate <=> L-Phenylalanine. L-Phenylalanine + 2-Oxoglutarate <=> Phenylpyruvate + L-Glutamate (R00694, EC 2.6.1.9). Catalysed by histidinol-phosphate aminotransferase: SAP2_05280, hisC.

[Tyrosine biosynthesis, chorismate => HPP => tyrosine (module M00025, partly present)]
(1) Chorismate <=> Prephenate. Reaction R01715 (SAP2_12100, SAP2_11040), as in step 1 of module M00024.
(2) Prephenate <=> 3-(4-Hydroxyphenyl)pyruvate. Prephenate + NAD+ <=> 3-(4-Hydroxyphenyl)pyruvate + CO2 + NADH + H+ (R01728, EC 1.3.1.12). Catalysed by prephenate dehydrogenase: tyrA (SAP2_14650).
(3) 3-(4-Hydroxyphenyl)pyruvate <=> L-Tyrosine. L-Tyrosine + 2-Oxoglutarate <=> 3-(4-Hydroxyphenyl)pyruvate + L-Glutamate (R00734, EC 2.6.1.9). Catalysed by histidinol-phosphate aminotransferase: SAP2_05280, hisC.

[GABA (gamma-Aminobutyrate) shunt (module M00027, partly present)]
(1) L-Glutamate <=> 4-Aminobutanoate. Reaction R00261. No gene is listed for this step.
(2) 4-Aminobutanoate <=> Succinate semialdehyde. 4-Aminobutanoate + 2-Oxoglutarate <=> Succinate semialdehyde + L-Glutamate (R01648, EC 2.6.1.19). Catalysed by 4-aminobutyrate aminotransferase / (S)-3-amino-2-methylpropionate transaminase / 5-aminovalerate transaminase: gabT (SAP2_03360).
(3) Succinate semialdehyde <=> Succinate. Succinate semialdehyde + NAD+ + H2O <=> Succinate + NADH + H+ (R00713, EC 1.2.1.16). Catalysed by succinate-semialdehyde dehydrogenase / glutarate-semialdehyde dehydrogenase: gabD (SAP2_03370). Alternatively: Succinate semialdehyde + NADP+ + H2O <=> Succinate + NADPH + H+ (R00714, EC 1.2.1.16, 1.2.1.79). Catalysed by succinate-semialdehyde dehydrogenase / glutarate-semialdehyde dehydrogenase: gabD.

[Isoleucine biosynthesis, pyruvate => 2-oxobutanoate (module M00535, partly present)]
(1) Pyruvate <=> (R)-2-Methylmalate. Reaction R07399. No gene is listed for this step.
(2) (R)-2-Methylmalate <=> 2-Methylmaleate. (R)-2-Methylmalate <=> 2-Methylmaleate + H2O (R03896, EC 4.2.1.35). Catalysed by 3-isopropylmalate/(R)-2-methylmalate dehydratase large subunit: leuC; 3-isopropylmalate/(R)-2-methylmalate dehydratase small subunit: leuD.
(3) 2-Methylmaleate <=> D-erythro-3-Methylmalate. 2-Methylmaleate + H2O <=> D-erythro-3-Methylmalate (R03898, EC 4.2.1.35). Catalysed by 3-isopropylmalate/(R)-2-methylmalate dehydratase large subunit: leuC; 3-isopropylmalate/(R)-2-methylmalate dehydratase small subunit: leuD.
(4) D-erythro-3-Methylmalate <=> 2-Oxobutanoate. 2-Oxobutanoate + CO2 + NADH + H+ <=> D-erythro-3-Methylmalate + NAD+ (R00994, EC 1.1.1.85). Catalysed by 3-isopropylmalate dehydrogenase: leuB.

[Cysteine biosynthesis, methionine => cysteine (module M00609, partly present)]
(1) L-Methionine <=> S-Adenosyl-L-methionine. Orthophosphate + Diphosphate + S-Adenosyl-L-methionine <=> ATP + L-Methionine + H2O (R00177, EC 2.5.1.6). Catalysed by S-adenosylmethionine synthetase: metK (SAP2_10580).
(2) S-Adenosyl-L-methionine <=> S-Adenosyl-L-homocysteine. Reaction R10404. No gene is listed for this step.
(3) S-Adenosyl-L-homocysteine <=> S-Ribosyl-L-homocysteine. S-Adenosyl-L-homocysteine + H2O <=> S-Ribosyl-L-homocysteine + Adenine (R00194, EC 3.2.2.9). Catalysed by adenosylhomocysteine nucleosidase: mtnN (SAP2_12510).
(4) S-Ribosyl-L-homocysteine <=> L-Homocysteine. S-Ribosyl-L-homocysteine <=> (S)-4,5-Dihydroxypentane-2,3-dione + L-Homocysteine (R01291, EC 4.4.1.21). Catalysed by S-ribosylhomocysteine lyase: luxS (SAP2_08160).
(5) L-Homocysteine <=> L-Cystathionine. Reaction R10305. No gene is listed for this step.
(6) L-Cystathionine <=> L-Cysteine. Reaction R01001. No gene is listed for this step.

[Betaine degradation, bacteria, betaine => pyruvate (module M00975, partly present)]
(1) Betaine <=> N,N-Dimethylglycine. Reaction R13016. No gene is listed for this step.
(2) N,N-Dimethylglycine <=> Sarcosine. Reaction R01564 or R01565 or R13028. No gene is listed for this step.
(3) Sarcosine <=> Glycine. Sarcosine + H2O + Oxygen <=> Glycine + Formaldehyde + Hydrogen peroxide (R00610, EC 1.5.3.1). Catalysed by sarcosine oxidase: solA (SAP2_22140).
(4) Glycine <=> L-Serine. Reaction R00945 (glyA), as in step 1 of module M00140.
(5) L-Serine <=> Pyruvate. L-Serine <=> Pyruvate + Ammonia (R00220, EC 4.3.1.17, 4.3.1.19). Catalysed by L-serine dehydratase: sdaAA (SAP2_16190), SAP2_16200; threonine dehydratase: ilvA (SAP2_08820).

[Acylglycerol degradation (module M00098, partly present)]
(1) Triacylglycerol <=> 1,2-Diacyl-sn-glycerol. Triacylglycerol + H2O <=> 1,2-Diacyl-sn-glycerol + Fatty acid (R02250, EC 3.1.1.3). Catalysed by triacylglycerol lipase: lip (SAP2_01960).
(2) 1,2-Diacyl-sn-glycerol <=> 1-Acylglycerol. 1,2-Diacyl-sn-glycerol + H2O <=> 1-Acylglycerol + Fatty acid (R02687, EC 3.1.1.3). Catalysed by triacylglycerol lipase: lip.
(3) 1-Acylglycerol <=> Glycerol. Reaction R01351. No gene is listed for this step.

[UDP-GalNAcA biosynthesis, UDP-GlcNAc => UDP-GalNAcA (module M01036, partly present)]
(1) UDP-N-acetyl-alpha-D-glucosamine <=> UDP-N-acetyl-2-amino-2-deoxy-D-glucuronate. UDP-N-acetyl-alpha-D-glucosamine + 2 NAD+ + H2O <=> UDP-N-acetyl-2-amino-2-deoxy-D-glucuronate + 2 NADH + 2 H+ (R00421, EC 1.1.1.136). Catalysed by UDP-N-acetyl-D-glucosamine/UDP-N-acetyl-D-galactosamine dehydrogenase: wbpO (SAP2_10440).
(2) UDP-N-acetyl-2-amino-2-deoxy-D-glucuronate <=> UDP-N-acetyl-D-galactosaminuronic acid. Reaction R08706. No gene is listed for this step.
(3) From the substrate of step 1: UDP-N-acetyl-alpha-D-glucosamine <=> UDP-N-acetyl-D-galactosamine. Reaction R00418. No gene is listed for this step.
(4) UDP-N-acetyl-D-galactosamine <=> UDP-N-acetyl-D-galactosaminuronic acid. UDP-N-acetyl-D-galactosamine + 2 NAD+ + H2O <=> UDP-N-acetyl-D-galactosaminuronic acid + 2 NADH + 2 H+ (R06894, EC 1.1.1.-). Catalysed by UDP-N-acetyl-D-glucosamine/UDP-N-acetyl-D-galactosamine dehydrogenase: wbpO.

[Further reactions]
- (S)-3-Hydroxyhexadecanoyl-CoA <=> 3-Oxopalmitoyl-CoA. (S)-3-Hydroxyhexadecanoyl-CoA + NAD+ <=> 3-Oxopalmitoyl-CoA + NADH + H+ (R04737, EC 1.1.1.35). Catalysed by 3-hydroxyacyl-CoA dehydrogenase: SAP2_02760.
- 3-Oxopalmitoyl-CoA <=> Tetradecanoyl-CoA + Acetyl-CoA. Tetradecanoyl-CoA + Acetyl-CoA <=> CoA + 3-Oxopalmitoyl-CoA (R03991, EC 2.3.1.16). Catalysed by acetyl-CoA acyltransferase: SAP2_02750.
- (S)-3-Hydroxytetradecanoyl-CoA <=> 3-Oxotetradecanoyl-CoA. (S)-3-Hydroxytetradecanoyl-CoA + NAD+ <=> 3-Oxotetradecanoyl-CoA + NADH (R04739, EC 1.1.1.35). Catalysed by 3-hydroxyacyl-CoA dehydrogenase: SAP2_02760.
- 3-Oxotetradecanoyl-CoA <=> Lauroyl-CoA + Acetyl-CoA. Lauroyl-CoA + Acetyl-CoA <=> CoA + 3-Oxotetradecanoyl-CoA (R03858, EC 2.3.1.16). Catalysed by acetyl-CoA acyltransferase: SAP2_02750.
- (S)-3-Hydroxydodecanoyl-CoA <=> 3-Oxododecanoyl-CoA. (S)-3-Hydroxydodecanoyl-CoA + NAD+ <=> 3-Oxododecanoyl-CoA + NADH + H+ (R04741, EC 1.1.1.35). Catalysed by 3-hydroxyacyl-CoA dehydrogenase: SAP2_02760.
- 3-Oxododecanoyl-CoA <=> Decanoyl-CoA + Acetyl-CoA. Decanoyl-CoA + Acetyl-CoA <=> CoA + 3-Oxododecanoyl-CoA (R04742, EC 2.3.1.16). Catalysed by acetyl-CoA acyltransferase: SAP2_02750.
- (S)-Hydroxydecanoyl-CoA <=> 3-Oxodecanoyl-CoA. (S)-Hydroxydecanoyl-CoA + NAD+ <=> 3-Oxodecanoyl-CoA + NADH + H+ (R04743, EC 1.1.1.35). Catalysed by 3-hydroxyacyl-CoA dehydrogenase: SAP2_02760.
- 3-Oxodecanoyl-CoA <=> Octanoyl-CoA + Acetyl-CoA. Octanoyl-CoA + Acetyl-CoA <=> CoA + 3-Oxodecanoyl-CoA (R03778, EC 2.3.1.16). Catalysed by acetyl-CoA acyltransferase: SAP2_02750.
- (S)-3-Hydroxyoctanoyl-CoA <=> 3-Oxooctanoyl-CoA. (S)-3-Hydroxyoctanoyl-CoA + NAD+ <=> 3-Oxooctanoyl-CoA + NADH + H+ (R04745, EC 1.1.1.35). Catalysed by 3-hydroxyacyl-CoA dehydrogenase: SAP2_02760.
- 3-Oxooctanoyl-CoA <=> Hexanoyl-CoA + Acetyl-CoA. Hexanoyl-CoA + Acetyl-CoA <=> CoA + 3-Oxooctanoyl-CoA (R04747, EC 2.3.1.16). Catalysed by acetyl-CoA acyltransferase: SAP2_02750.
- (S)-Hydroxyhexanoyl-CoA <=> 3-Oxohexanoyl-CoA. (S)-Hydroxyhexanoyl-CoA + NAD+ <=> 3-Oxohexanoyl-CoA + NADH + H+ (R04748, EC 1.1.1.35). Catalysed by 3-hydroxyacyl-CoA dehydrogenase: SAP2_02760.
- 3-Oxohexanoyl-CoA <=> Butanoyl-CoA + Acetyl-CoA. Acetyl-CoA + Butanoyl-CoA <=> CoA + 3-Oxohexanoyl-CoA (R01177, EC 2.3.1.16, 2.3.1.9). Catalysed by acetyl-CoA C-acetyltransferase: SAP2_04470, vraB; acetyl-CoA acyltransferase: SAP2_02750.
- (S)-3-Hydroxybutanoyl-CoA <=> Acetoacetyl-CoA. (S)-3-Hydroxybutanoyl-CoA + NAD+ <=> Acetoacetyl-CoA + NADH + H+ (R01975, EC 1.1.1.35). Catalysed by 3-hydroxyacyl-CoA dehydrogenase: SAP2_02760.
- Propenoyl-CoA <=> Propanoyl-CoA. Propanoyl-CoA + NADP+ <=> Propenoyl-CoA + NADPH + H+ (R00919, EC 1.3.1.-). Catalysed by acrylyl-CoA reductase (NADPH): SAP2_06140.
- Presqualene diphosphate <=> Squalene. Presqualene diphosphate + NADPH + H+ <=> Diphosphate + Squalene + NADP+ (R02872, EC 2.5.1.21). Catalysed by farnesyl-diphosphate farnesyltransferase: SAP2_11940.
- Catechol <=> 2-Hydroxymuconate semialdehyde. Catechol + Oxygen <=> 2-Hydroxymuconate semialdehyde (R00816, EC 1.13.11.2). Catalysed by catechol 2,3-dioxygenase: SAP2_04900, SAP2_16520.
- 2-Hydroxymuconate <=> gamma-Oxalocrotonate (R03966, EC 5.3.2.6). Catalysed by 4-oxalocrotonate tautomerase: SAP2_14680.
- 2-Hydroxy-2,4-pentadienoate <=> 4-Hydroxy-2-oxopentanoate. 2-Hydroxy-2,4-pentadienoate + H2O <=> 4-Hydroxy-2-oxopentanoate (R02601, EC 4.2.1.80). Catalysed by 2-keto-4-pentenoate hydratase: SAP2_24020.
- 4-Methylcatechol <=> 2-Hydroxy-5-methyl-cis,cis-muconic semialdehyde. 4-Methylcatechol + Oxygen <=> 2-Hydroxy-5-methyl-cis,cis-muconic semialdehyde (R05295, EC 1.13.11.2). Catalysed by catechol 2,3-dioxygenase: SAP2_04900, SAP2_16520.
- 2-Hydroxy-5-methyl-cis,cis-muconate <=> 2-Oxo-5-methyl-cis-muconate (R05389, EC 5.3.2.6). Catalysed by 4-oxalocrotonate tautomerase: SAP2_14680.
- 3-Oxo-OPC8-CoA <=> OPC6-CoA. OPC6-CoA + Acetyl-CoA <=> CoA + 3-Oxo-OPC8-CoA (R07891, EC 2.3.1.16). Catalysed by acetyl-CoA acyltransferase: SAP2_02750.
- 3-Oxo-OPC6-CoA <=> OPC4-CoA. OPC4-CoA + Acetyl-CoA <=> CoA + 3-Oxo-OPC6-CoA (R07895, EC 2.3.1.16). Catalysed by acetyl-CoA acyltransferase: SAP2_02750.
- 3-Oxo-OPC4-CoA <=> (+)-7-Isojasmonic acid CoA. (+)-7-Isojasmonic acid CoA + Acetyl-CoA <=> CoA + 3-Oxo-OPC4-CoA (R07899, EC 2.3.1.16). Catalysed by acetyl-CoA acyltransferase: SAP2_02750.
- 2-Oxoglutarate <=> L-Glutamate. L-Glutamate + NADP+ + H2O <=> 2-Oxoglutarate + Ammonia + NADPH + H+ (R00248, EC 1.4.1.13). Catalysed by glutamate synthase (NADPH) large chain: SAP2_23610; glutamate synthase (NADPH) small chain: gltD (SAP2_23600).
- D-Erythrose 4-phosphate + Glycerone phosphate <=> Sedoheptulose 1,7-bisphosphate. Sedoheptulose 1,7-bisphosphate <=> Glycerone phosphate + D-Erythrose 4-phosphate (R01829, EC 4.1.2.13). Catalysed by fructose-bisphosphate aldolase, class I: fda; fructose-bisphosphate aldolase, class II: fba.
- 5'-Methylthioadenosine <=> 5-Methylthio-D-ribose. 5'-Methylthioadenosine + H2O <=> Adenine + 5-Methylthio-D-ribose (R01401, EC 3.2.2.9). Catalysed by adenosylhomocysteine nucleosidase: mtnN.
- 5'-Methylthioadenosine <=> S-Methyl-5-thio-D-ribose 1-phosphate. 5'-Methylthioadenosine + Orthophosphate <=> Adenine + S-Methyl-5-thio-D-ribose 1-phosphate (R01402, EC 2.4.2.28). Catalysed by purine-nucleoside/S-methyl-5'-thioadenosine phosphorylase / adenosine deaminase: SAP2_16590.
- 15-cis-Phytoene <=> all-trans-Phytofluene. 15-cis-Phytoene + Acceptor <=> all-trans-Phytofluene + Reduced acceptor (R09692, EC 1.3.99.28, 1.3.99.29, 1.3.99.31). Catalysed by phytoene desaturase: SAP2_01140.
- all-trans-Phytofluene <=> all-trans-zeta-Carotene. all-trans-Phytofluene + Acceptor <=> all-trans-zeta-Carotene + Reduced acceptor (R04787, EC 1.3.99.28, 1.3.99.29, 1.3.99.31). Catalysed by phytoene desaturase: SAP2_01140.
- all-trans-zeta-Carotene <=> all-trans-Neurosporene. all-trans-zeta-Carotene + Reduced acceptor + Oxygen <=> all-trans-Neurosporene + 2 H2O + Acceptor (R04798, EC 1.3.99.26, 1.3.99.28, 1.3.99.31). Catalysed by phytoene desaturase: SAP2_01140.
- all-trans-Neurosporene <=> Lycopene. all-trans-Neurosporene + Reduced acceptor + Oxygen <=> Lycopene + Acceptor + 2 H2O (R04800, EC 1.3.99.26, 1.3.99.31). Catalysed by phytoene desaturase: SAP2_01140.
- CTP + D-Ribitol 5-phosphate <=> CDP-ribitol. CTP + D-Ribitol 5-phosphate <=> Diphosphate + CDP-ribitol (R02921, EC 2.7.7.40). Catalysed by D-ribitol-5-phosphate cytidylyltransferase: tarI (SAP2_04700).
- 5-Aminopentanoate <=> 5-Oxopentanoate. 5-Aminopentanoate + 2-Oxoglutarate <=> 5-Oxopentanoate + L-Glutamate (R02274, EC 2.6.1.48). Catalysed by 4-aminobutyrate aminotransferase / (S)-3-amino-2-methylpropionate transaminase / 5-aminovalerate transaminase: gabT.
- 5-Oxopentanoate <=> Glutarate. 5-Oxopentanoate + NAD+ + H2O <=> Glutarate + NADH + H+ (R02401, EC 1.2.1.20). Catalysed by succinate-semialdehyde dehydrogenase / glutarate-semialdehyde dehydrogenase: gabD.
- Glutaryl-CoA <=> Crotonoyl-CoA. Glutaryl-CoA + Electron-transferring flavoprotein <=> Crotonoyl-CoA + Reduced electron-transferring flavoprotein + CO2 (R02488, EC 1.3.8.6). Catalysed by glutaryl-CoA dehydrogenase: SAP2_02770.
- Hydroxypyruvate <=> D-Glycerate. D-Glycerate + NAD+ <=> Hydroxypyruvate + NADH + H+ (R01388, EC 1.1.1.26). Catalysed by glyoxylate reductase: SAP2_18830.
- D-Glycerate <=> 2-Phospho-D-glycerate. D-Glycerate + ATP <=> 2-Phospho-D-glycerate + ADP (R08572, EC 2.7.1.165). Catalysed by glycerate 2-kinase: SAP2_05700, SAP2_20310.
- 2-Phosphoglycolate <=> Glycolate. 2-Phosphoglycolate + H2O <=> Glycolate + Orthophosphate (R01334, EC 3.1.3.18). Catalysed by phosphoglycolate phosphatase: SAP2_22070.
- Uridine <=> alpha-D-Ribose 1-phosphate. Uridine + Orthophosphate <=> Uracil + alpha-D-Ribose 1-phosphate (R01876, EC 2.4.2.2). Catalysed by pyrimidine-nucleoside phosphorylase: pdp (SAP2_08140).
- Guanosine <=> alpha-D-Ribose 1-phosphate. Guanosine + Orthophosphate <=> Guanine + alpha-D-Ribose 1-phosphate (R02147, EC 2.4.2.1). Catalysed by purine-nucleoside phosphorylase: deoD (SAP2_08120); purine-nucleoside/S-methyl-5'-thioadenosine phosphorylase / adenosine deaminase: SAP2_16590.
- 2-Methoxy-6-all-trans-polyprenyl-1,4-benzoquinol <=> 5-Methoxy-2-methyl-3-(all-trans-polyprenyl)benzene-1,4-diol. S-Adenosyl-L-methionine + 2-Methoxy-6-all-trans-polyprenyl-1,4-benzoquinol <=> S-Adenosyl-L-homocysteine + 5-Methoxy-2-methyl-3-(all-trans-polyprenyl)benzene-1,4-diol (R09737, EC 2.1.1.201). Catalysed by demethylmenaquinone methyltransferase / 2-methoxy-6-polyprenyl-1,4-benzoquinol methylase: menG.
- beta-D-Glucuronoside <=> D-Glucuronate. H2O + beta-D-Glucuronoside <=> D-Glucuronate + Alcohol (R01478, EC 3.2.1.31). Catalysed by beta-glucuronidase: uidA (SAP2_05170).
- Xylitol <=> D-Xylulose. Xylitol + NAD+ <=> D-Xylulose + NADH + H+ (R01896, EC 1.1.1.14). Catalysed by L-iditol 2-dehydrogenase: SAP2_20080, SAP2_20100.
- D-Xylulose <=> D-Xylulose 5-phosphate. ATP + D-Xylulose <=> ADP + D-Xylulose 5-phosphate (R01639, EC 2.7.1.17). Catalysed by xylulokinase: xylB_1 (SAP2_03620), xylB_2 (SAP2_24200).
- N-Succinyl-LL-2,6-diaminoheptanedioate <=> LL-2,6-Diaminoheptanedioate. N-Succinyl-LL-2,6-diaminoheptanedioate + H2O <=> Succinate + LL-2,6-Diaminoheptanedioate (R02734, EC 3.5.1.18). Catalysed by succinyl-diaminopimelate desuccinylase: SAP2_03610, SAP2_04630, SAP2_10900.
- (GlcA)2 (GlcNAc)1 (S)1 <=> (GlcA)1 (GlcNAc)1 (S)1. G13040 + H2O <=> G09660 + D-Glucuronate (R07818, EC 3.2.1.31). Catalysed by beta-glucuronidase: uidA.
- 3-Oxoadipyl-CoA <=> Succinyl-CoA. Succinyl-CoA + Acetyl-CoA <=> CoA + 3-Oxoadipyl-CoA (R00829, EC 2.3.1.16). Catalysed by acetyl-CoA acyltransferase: SAP2_02750.
- L-Leucine <=> 4-Methyl-2-oxopentanoate. L-Leucine + 2-Oxoglutarate <=> 4-Methyl-2-oxopentanoate + L-Glutamate (R01090, EC 2.6.1.42). Catalysed by branched-chain amino acid aminotransferase: SAP2_22080.
- 4-Methyl-2-oxopentanoate + Thiamin diphosphate <=> 3-Methyl-1-hydroxybutyl-ThPP + CO2 (R07601, EC 1.2.4.4). Catalysed by 2-oxoisovalerate dehydrogenase E1 component subunit alpha: SAP2_13330; 2-oxoisovalerate dehydrogenase E1 component subunit beta: SAP2_13340.
- 3-Methyl-1-hydroxybutyl-ThPP + Enzyme N6-(lipoyl)lysine <=> [Dihydrolipoyllysine-residue (2-methylpropanoyl)transferase] S-(3-methylbutanoyl)dihydrolipoyllysine + Thiamin diphosphate (R07602, EC 1.2.4.4). Catalysed by 2-oxoisovalerate dehydrogenase E1 component subunit alpha: SAP2_13330; 2-oxoisovalerate dehydrogenase E1 component subunit beta: SAP2_13340.
- [Dihydrolipoyllysine-residue (2-methylpropanoyl)transferase] S-(3-methylbutanoyl)dihydrolipoyllysine <=> 3-Methylbutanoyl-CoA + Enzyme N6-(dihydrolipoyl)lysine. 3-Methylbutanoyl-CoA + Enzyme N6-(dihydrolipoyl)lysine <=> CoA + [Dihydrolipoyllysine-residue (2-methylpropanoyl)transferase] S-(3-methylbutanoyl)dihydrolipoyllysine (R04097, EC 2.3.1.168). Catalysed by 2-oxoisovalerate dehydrogenase E2 component (dihydrolipoyl transacylase): SAP2_13350.
- D-Fructose 6-phosphate <=> D-Mannose 6-phosphate. D-Mannose 6-phosphate <=> D-Fructose 6-phosphate (R00772, EC 5.3.1.8). Catalysed by mannose-6-phosphate isomerase: SAP2_03840, SAP2_08070.
